ATLASmodel_new (apachecolab/GEM-Generation-Pipeline): Reactions with no subsystem (part 166 of 453)
Organism: an organism or community that the file does not name
133845 reactions.

40712. R69921
   Sucrose + Lividomycin A <=> Raffinose + Lividomycin B

40713. R71004
   sn-Glycerol 3-phosphate + Lividomycin A <=> alpha-D-Galactosyl-(1,1')-sn-glycerol 3-phosphate + Lividomycin B

40714. R71234
   D-Fructose + Lividomycin A <=> Palatinose + Lividomycin B

40715. R74240
   Glycerol + Lividomycin A <=> 3-beta-D-Galactosyl-sn-glycerol + Lividomycin B

40716. R76639
   Diacylglycerol + Lividomycin A <=> 1,2-Diacyl-3-beta-D-galactosyl-sn-glycerol + Lividomycin B

40717. R78418
   Cellobiose + Lividomycin A <=> Galactomannan + Lividomycin B

40718. R78419
   Cellobiose + Lividomycin A <=> Panose + Lividomycin B

40719. R79212
   N-Acylsphingosine + Lividomycin A <=> beta-D-Glucosyl-(1<->1)-ceramide + Lividomycin B

40720. R65307
   D-Glucose + beta-D-Galactosyl-(1->4)-beta-D-glucosyl-(1<->1)-ceramide <=> Isomaltose + beta-D-Glucosyl-(1<->1)-ceramide

40721. R65516
   D-Glucose + alpha-D-Galactosyl-(1->4)-beta-D-galactosyl-(1->4)-beta-D-glucosyl-(1<->1)-ceramide <=> beta-D-Glucosyl-(1<->1)-ceramide + 6-alpha-Maltosylglucose

40722. R67975
   CMP + GM4 <=> CMP-N-acetylneuraminate + beta-D-Glucosyl-(1<->1)-ceramide

40723. R70082
   Sucrose + beta-D-Glucosyl-(1<->1)-ceramide <=> N-Acylsphingosine + 6F-alpha-D-Galactosylsucrose

40724. R63590
   Orthophosphate + Ceramide 1-phosphate <=> Diphosphate + N-Acylsphingosine

40725. R63910
   CoA|CoenzymeA|CoA-SH| + N-Acylsphingosine <=> Dephospho-CoA + Ceramide 1-phosphate

40726. R63597
   Orthophosphate + 1,3-beta-D-Galactosyl-N-acetyl-D-glucosaminyl-1,3-beta-D-galactosyl-1,4-D-glucosylceramide <=> Ceramide 1-phosphate + Lacto-N-tetraose

40727. R63660
   Orthophosphate + Oligoglycosylglucosylceramide <=> Ceramide 1-phosphate + Oligoglycosylglucose

40728. R63702
   Orthophosphate + alpha-D-Galactosyl-(1->4)-beta-D-galactosyl-(1->4)-beta-D-glucosyl-(1<->1)-ceramide <=> Polysaccharide + Ceramide 1-phosphate

40729. R64193
   Diphosphate + Ceramide 1-phosphate <=> N-Acylsphingosine + Polyphosphate

40730. R64514
   UDP + Ceramide 1-phosphate <=> UTP + N-Acylsphingosine

40731. R64739
   AMP + N-Acylsphingosine <=> Adenosine + Ceramide 1-phosphate

40732. R62394
   ATP + Deoxycytidine <=> Adenosine + dCTP

40733. R62404
   ATP + Deoxynucleoside <=> Adenosine + Deoxynucleoside triphosphate

40734. R62408
   ATP + 2-Amino-4-hydroxy-6-(D-erythro-1,2,3-trihydroxypropyl)-7,8-dihydropteridine <=> Adenosine + 7,8-Dihydroneopterin 3'-triphosphate

40735. R62409
   ATP + Deoxyinosine <=> Adenosine + dITP

40736. R20460
   Oxygen + 2 H+ + dITP <=> H2O + ITP

40737. R21627
   H2O + Oxygen + ITP <=> Hydrogen peroxide|H2O2|Oxydol| + XTP

40738. R10504
   Hydrogen peroxide|H2O2|Oxydol| + (R)-Pantoate <=> 2 H2O + 2-Dehydropantoate

40739. R126766
   H2O + Dihydro-4,4-dimethyl-2,3-furandione <=> 2-Dehydropantoate

40740. R131945
   2-Dehydropantoate <=> Formaldehyde + 3-Methyl-2-oxobutanoic acid

40741. R42295
   H2O + 3-Methyl-2-oxobutanoic acid + Acetyl-[acyl-carrier protein] <=> Thiol + alpha-Isopropylmalate

40742. R39197
   Acetyl-[acyl-carrier protein] + Betamethasone <=> Thiol + Dexamethasone acetate anhydrous

40743. R39198
   Acetyl-[acyl-carrier protein] + Fludrocortisone <=> Thiol + Fludrocortisone acetate

40744. R39199
   Acetyl-[acyl-carrier protein] + Medroxyprogesterone <=> Thiol + Medroxyprogesterone acetate

40745. R39200
   Acetyl-[acyl-carrier protein] + Megestrol <=> Thiol + Megestrol acetate

40746. R39201
   Acetyl-[acyl-carrier protein] + 3-Methylbutanol <=> Thiol + Isoamyl acetate

40747. R36122
   Geraniol + Isoamyl acetate <=> 3-Methylbutanol + Geranyl acetate

40748. R36353
   Morphine + Isoamyl acetate <=> 3-Methylbutanol + 6-Acetylmorphine

40749. R36354
   Morphine + Isoamyl acetate <=> 3-Methylbutanol + 3-Acetylmorphine

40750. R36496
   Taxifolin + Isoamyl acetate <=> 3-Methylbutanol + Taxifolin 3-O-acetate

40751. R36747
   Resorcinol + Isoamyl acetate <=> 3-Methylbutanol + Resorcinol monoacetate

40752. R36839
   Acetic ester + 3-Methylbutanol <=> Alcohol + Isoamyl acetate

40753. R37314
   2-Methylcholine + Isoamyl acetate <=> 3-Methylbutanol + Methacholine

40754. R37454
   Glycyrrhetinate + Isoamyl acetate <=> 3-Methylbutanol + Acetoxolone

40755. R37431
   Glycyrrhetinate + Rhodojaponin IV <=> Grayanotoxin I + Acetoxolone

40756. R37432
   Glycyrrhetinate + Angustibalin <=> Helenalin + Acetoxolone

40757. R37433
   Glycyrrhetinate + Arnicolide A <=> Plenolin + Acetoxolone

40758. R37434
   Glycyrrhetinate + Rutamarin <=> Heliettin + Acetoxolone

40759. R37435
   Glycyrrhetinate + Eupachlorin acetate <=> Eupachlorin + Acetoxolone

40760. R37436
   Glycyrrhetinate + Euparotin acetate <=> Euparotin + Acetoxolone

40761. R37437
   Glycyrrhetinate + Gaillardin <=> Pleniradin + Acetoxolone

40762. R37438
   Glycyrrhetinate + Tulipinolide <=> Eupatolide + Acetoxolone

40763. R37439
   Glycyrrhetinate + Cinnamodial <=> Mukaadial + Acetoxolone

40764. R37440
   Glycyrrhetinate + T-2 Toxin <=> Acetoxolone + HT-2 Toxin

40765. R37441
   Glycyrrhetinate + Linalyl acetate <=> 3,7-Dimethylocta-1,6-dien-3-ol + Acetoxolone

40766. R37442
   Glycyrrhetinate + Thymyl acetate <=> Thymol + Acetoxolone

40767. R37444
   Glycyrrhetinate + Echitovenine <=> Minovincinine + Acetoxolone

40768. R37445
   Glycyrrhetinate + 17-O-Acetylnorajmaline <=> Norajmaline + Acetoxolone

40769. R37446
   Glycyrrhetinate + Taxa-4(20),11(12)-dien-5alpha-yl acetate <=> Taxa-4(20),11(12)-dien-5alpha-ol + Acetoxolone

40770. R37447
   Glycyrrhetinate + Baccatin III <=> 10-Deacetylbaccatin III + Acetoxolone

40771. R37448
   Glycyrrhetinate + Megalomicin B <=> Megalomicin A + Acetoxolone

40772. R37449
   Glycyrrhetinate + Megalomicin C1 <=> Megalomicin B + Acetoxolone

40773. R37451
   Glycyrrhetinate + 3-O-Acetylhamayne <=> Hamayne + Acetoxolone

40774. R37452
   Glycyrrhetinate + 1-O-Acetyllycorine <=> Lycorine + Acetoxolone

40775. R37453
   Glycyrrhetinate + 2-O-Acetylpseudolycorine <=> Pseudolycorine + Acetoxolone

40776. R37455
   Glycyrrhetinate + Citronellyl acetate <=> beta-Citronellol + Acetoxolone

40777. R37457
   Glycyrrhetinate + alpha-Terpinyl acetate <=> (R)-(+)-alpha-Terpineol + Acetoxolone

40778. R37460
   Glycyrrhetinate + Phenethyl acetate <=> Phenylethyl alcohol + Acetoxolone

40779. R37461
   Glycyrrhetinate + Butyl acetate <=> 1-Butanol + Acetoxolone

40780. R37462
   Glycyrrhetinate + Paramethasone acetate <=> Paramethasone + Acetoxolone

40781. R37471
   Glycyrrhetinate + (Z)-3-Hexen-1-ol acetate <=> 3-Hexenol + Acetoxolone

40782. R126645
   H2O + Acetoxolone <=> Acetate + Glycyrrhetinate

40783. R128612
   H2O + Monoammonium glycyrrhizinate <=> Glycyrrhetinate + 1,2-beta-D-Glucuronosyl-D-glucuronate

40784. R128790
   H2O + Glycyrrhizinate <=> Glycyrrhetinate + 1,2-beta-D-Glucuronosyl-D-glucuronate

40785. R42961
   UDP-glucuronate + D-Glucuronate <=> UDP + 1,2-beta-D-Glucuronosyl-D-glucuronate

40786. R43647
   D-Glucuronate + GDP-D-mannuronate <=> GDP + 1,2-beta-D-Glucuronosyl-D-glucuronate

40787. R44567
   D-Glucuronate + dTDP-D-galacturonate <=> dTDP + 1,2-beta-D-Glucuronosyl-D-glucuronate

40788. R46303
   Orthophosphate + 1,2-beta-D-Glucuronosyl-D-glucuronate <=> D-Glucuronate + 1-Phospho-alpha-D-galacturonate

40789. R19342
   2 NADPH + Oxygen + H+ + Bilirubin-glucuronoside <=> H2O + 2 NADP+|NADP|Nicotinamideadenine dinucleotide phosphate|beta-Nicotinamideadenine dinucleotide phosphate|TPN|Triphosphopyridinenucleotide| + D-Glucuronate + Bilirubin

40790. R19462
   2 NADPH + Oxygen + H+ + Estradiol-17alpha 3-D-glucuronoside <=> H2O + 2 NADP+|NADP|Nicotinamideadenine dinucleotide phosphate|beta-Nicotinamideadenine dinucleotide phosphate|TPN|Triphosphopyridinenucleotide| + D-Glucuronate + Estradiol-17beta

40791. R19525
   2 NADPH + Oxygen + H+ + Luteolin 7-O-[beta-D-glucuronosyl-(1->2)-beta-D-glucuronide]-4'-O-beta-D-glucuronide <=> H2O + 2 NADP+|NADP|Nicotinamideadenine dinucleotide phosphate|beta-Nicotinamideadenine dinucleotide phosphate|TPN|Triphosphopyridinenucleotide| + D-Glucuronate + Luteolin 7-O-[beta-D-glucuronosyl-(1->2)-beta-D-glucuronide]

40792. R43633
   GDP + Luteolin 7-O-[beta-D-glucuronosyl-(1->2)-beta-D-glucuronide]-4'-O-beta-D-glucuronide <=> GDP-D-mannuronate + Luteolin 7-O-[beta-D-glucuronosyl-(1->2)-beta-D-glucuronide]

40793. R43856
   GDP-D-mannuronate + Luteolin 7-O-glucuronide <=> GDP + Luteolin 7-O-[beta-D-glucuronosyl-(1->2)-beta-D-glucuronide]

40794. R44553
   dTDP + Luteolin 7-O-[beta-D-glucuronosyl-(1->2)-beta-D-glucuronide]-4'-O-beta-D-glucuronide <=> dTDP-D-galacturonate + Luteolin 7-O-[beta-D-glucuronosyl-(1->2)-beta-D-glucuronide]

40795. R44822
   dTDP-D-galacturonate + Luteolin 7-O-glucuronide <=> dTDP + Luteolin 7-O-[beta-D-glucuronosyl-(1->2)-beta-D-glucuronide]

40796. R46779
   Orthophosphate + Luteolin 7-O-[beta-D-glucuronosyl-(1->2)-beta-D-glucuronide] <=> Luteolin 7-O-glucuronide + 1-Phospho-alpha-D-galacturonate

40797. R43617
   GDP + Luteolin 7-O-glucuronide <=> GDP-D-mannuronate + Luteolin

40798. R43792
   GDP-mannose + Luteolin <=> GDP + Orientin

40799. R43343
   UDP + Lucenin-2 <=> UDP-glucose + Orientin

40800. R42326
   UDP-glucose + Obtusifolin <=> UDP + Obtusifolin 2-glucoside

40801. R43006
   ADP + Obtusifolin 2-glucoside <=> ADP-glucose + Obtusifolin

40802. R43650
   GDP-mannose + Obtusifolin <=> GDP + Obtusifolin 2-glucoside

40803. R44103
   CDP + Obtusifolin 2-glucoside <=> CDP-glucose + Obtusifolin

40804. R44570
   dTDP + Obtusifolin 2-glucoside <=> dTDP-glucose + Obtusifolin

40805. R45180
   NDP + Obtusifolin 2-glucoside <=> NDP-hexose + Obtusifolin

40806. R45031
   NDP + Glucosyloxyanthraquinone <=> NDP-hexose + Hydroxyanthraquinone

40807. R45032
   NDP + Indole-3-acetyl-beta-1-D-glucoside <=> Indole-3-acetate + NDP-hexose

40808. R45033
   NDP + Isovitexin 2''-O-beta-D-glucoside <=> NDP-hexose + Isovitexin

40809. R45034
   NDP + tRNA(Asp)-O-5''-beta-D-mannosylqueuosine <=> NDP-hexose + tRNA(Asp)-queuosine

40810. R45035
   NDP + (-)-Menthyl O-beta-D-glucoside <=> (-)-Menthol + NDP-hexose

40811. R45036
   NDP + 1F-beta-D-Fructosylsucrose <=> NDP-hexose + Inulobiose

40812. R45037
   NDP + 6F-alpha-D-Galactosylsucrose <=> NDP-hexose + Palatinose

40813. R45038
   NDP + 6F-alpha-D-Galactosylsucrose <=> Sucrose + NDP-hexose

40814. R45039
   NDP + Cholesteryl-beta-D-glucoside <=> Cholesterol + NDP-hexose

40815. R45040
   NDP + D-Glucosyldihydrosphingosine <=> Sphinganine + NDP-hexose

40816. R45041
   NDP + Luteolin 7-O-beta-D-glucoside <=> Luteolin + NDP-hexose

40817. R44050
   CDP + Isoorientin <=> CDP-glucose + Luteolin

40818. R44068
   CDP + Luteolin 7-O-beta-D-glucoside <=> CDP-glucose + Luteolin

40819. R44212
   CDP + Orientin <=> CDP-glucose + Luteolin

40820. R44504
   dTDP + Isoorientin <=> dTDP-glucose + Luteolin

40821. R44527
   dTDP + Luteolin 7-O-beta-D-glucoside <=> dTDP-glucose + Luteolin

40822. R44537
   dTDP + Luteolin 7-O-glucuronide <=> Luteolin + dTDP-D-galacturonate

40823. R44717
   dTDP + Orientin <=> dTDP-glucose + Luteolin

40824. R45178
   NDP + Orientin <=> Luteolin + NDP-hexose

40825. R45323
   Isoorientin + di-trans,poly-cis-Undecaprenyl diphosphate <=> Luteolin + alpha-D-Galactosyl-diphosphoundecaprenol

40826. R45360
   Luteolin 7-O-beta-D-glucoside + di-trans,poly-cis-Undecaprenyl diphosphate <=> Luteolin + alpha-D-Galactosyl-diphosphoundecaprenol

40827. R45767
   di-trans,poly-cis-Undecaprenyl diphosphate + Orientin <=> Luteolin + alpha-D-Galactosyl-diphosphoundecaprenol

40828. R128808
   H2O + Luteolin 7-O-glucuronide <=> D-Glucuronate + Luteolin

40829. R128819
   H2O + Luteolin 7-O-beta-D-glucoside <=> D-Glucose + Luteolin

40830. R129214
   H2O + Scolymoside <=> Luteolin + 2-O-alpha-L-Rhamnopyranosyl-D-glucopyranose

40831. R129216
   H2O + Luteolin 7-O-[beta-D-glucuronosyl-(1->2)-beta-D-glucuronide] <=> Luteolin + 1,2-beta-D-Glucuronosyl-D-glucuronate

40832. R132391
   Taxifolin <=> H2O + Luteolin

40833. R128845
   H2O + 1,2-beta-D-Glucuronosyl-D-glucuronate <=> 2 D-Glucuronate

40834. R19593
   2 NADPH + Oxygen + H+ + Bilirubin beta-diglucuronide <=> H2O + 2 NADP+|NADP|Nicotinamideadenine dinucleotide phosphate|beta-Nicotinamideadenine dinucleotide phosphate|TPN|Triphosphopyridinenucleotide| + D-Glucuronate + Bilirubin-glucuronoside

40835. R42960
   UDP-glucuronate + D-Glucuronate <=> UDP + Digalacturonate

40836. R42973
   UDP-glucuronate + Digalacturonate <=> UDP + Pectate

40837. R43543
   GDP-D-mannuronate + Digalacturonate <=> GDP + Pectate

40838. R44460
   Digalacturonate + dTDP-D-galacturonate <=> dTDP + Pectate

40839. R44299
   dTDP + (-)-Medicocarpin <=> dTDP-glucose + (+)-Medicarpin

40840. R43391
   GDP-mannose + (+)-Medicarpin <=> GDP + (-)-Medicocarpin

40841. R45464
   di-trans,poly-cis-Undecaprenyl diphosphate + (-)-Medicocarpin <=> (+)-Medicarpin + alpha-D-Galactosyl-diphosphoundecaprenol

40842. R128521
   H2O + (-)-Medicocarpin <=> D-Glucose + (+)-Medicarpin

40843. R42402
   UDP-glucose + D-Glucose <=> UDP + Isomaltose

40844. R42438
   UDP-glucose + Isomaltose <=> UDP + 6-alpha-Maltosylglucose

40845. R42896
   Isomaltose + ADP-glucose <=> ADP + 6-alpha-Maltosylglucose

40846. R43597
   GDP-mannose + Isomaltose <=> GDP + 6-alpha-Maltosylglucose

40847. R44061
   Isomaltose + CDP-glucose <=> CDP + 6-alpha-Maltosylglucose

40848. R44046
   CDP + Galactogen <=> CDP-glucose + Nigerose

40849. R44457
   dTDP-glucose + Nigerose <=> dTDP + Laminarin

40850. R44301
   dTDP + Cyanidin 5-O-glucoside <=> dTDP-glucose + Cyanidin

40851. R43062
   ADP + Chrysanthemin <=> ADP-glucose + Cyanidin

40852. R43393
   GDP + Cyanidin 5-O-glucoside <=> GDP-mannose + Cyanidin

40853. R43739
   GDP + Chrysanthemin <=> GDP-mannose + Cyanidin

40854. R44177
   CDP + Chrysanthemin <=> CDP-glucose + Cyanidin

40855. R44662
   dTDP + Chrysanthemin <=> dTDP-glucose + Cyanidin

40856. R45142
   NDP + Chrysanthemin <=> NDP-hexose + Cyanidin

40857. R45042
   NDP + Flavanone 7-O-beta-D-glucoside <=> NDP-hexose + 7-Hydroxyflavanone

40858. R44074
   CDP + Flavanone 7-O-beta-D-glucoside <=> CDP-glucose + 7-Hydroxyflavanone

40859. R44533
   dTDP + Flavanone 7-O-beta-D-glucoside <=> dTDP-glucose + 7-Hydroxyflavanone

40860. R45366
   Flavanone 7-O-beta-D-glucoside + di-trans,poly-cis-Undecaprenyl diphosphate <=> alpha-D-Galactosyl-diphosphoundecaprenol + 7-Hydroxyflavanone

40861. R128494
   H2O + Flavanone 7-O-[alpha-L-rhamnosyl-(1->2)-beta-D-glucoside] <=> 2-O-alpha-L-Rhamnopyranosyl-D-glucopyranose + 7-Hydroxyflavanone

40862. R128826
   H2O + Flavanone 7-O-beta-D-glucoside <=> D-Glucose + 7-Hydroxyflavanone

40863. R42404
   UDP-glucose + D-Glucose <=> UDP + alpha,alpha-Trehalose

40864. R30389
   Cholesterol + alpha,alpha'-Trehalose 6-palmitate <=> alpha,alpha-Trehalose + Cholesteryl palmitate

40865. R127099
   H2O + Cholesteryl palmitate <=> Cholesterol + Hexadecanoic acid

40866. R44544
   Cholesterol + dTDP-glucose <=> dTDP + Cholesteryl-beta-D-glucoside

40867. R45358
   Cholesterol + alpha-D-Galactosyl-diphosphoundecaprenol <=> Cholesteryl-beta-D-glucoside + di-trans,poly-cis-Undecaprenyl diphosphate

40868. R46297
   Cholesterol + Polyprenylphosphate-glucose <=> Polyprenyl phosphate + Cholesteryl-beta-D-glucoside

40869. R46298
   Cholesterol + beta-D-Mannosylphosphodecaprenol <=> Decaprenol phosphate + Cholesteryl-beta-D-glucoside

40870. R46041
   D-Glucose + beta-D-Mannosylphosphodecaprenol <=> Nigerose + Decaprenol phosphate

40871. R44475
   D-Glucose + dTDP-glucose <=> dTDP + Nigerose

40872. R44499
   dTDP + Galactogen <=> dTDP-glucose + Nigerose

40873. R45286
   Nigerose + alpha-D-Galactosyl-diphosphoundecaprenol <=> Laminarin + di-trans,poly-cis-Undecaprenyl diphosphate

40874. R45217
   Raffinose + di-trans,poly-cis-Undecaprenyl diphosphate <=> Sucrose + alpha-D-Galactosyl-diphosphoundecaprenol

40875. R45218
   beta-D-Galactoside + di-trans,poly-cis-Undecaprenyl diphosphate <=> Alcohol + alpha-D-Galactosyl-diphosphoundecaprenol

40876. R45219
   N-Acetyl-D-glucosamine + alpha-D-Galactosyl-diphosphoundecaprenol <=> N-Acetyllactosamine + di-trans,poly-cis-Undecaprenyl diphosphate

40877. R45281
   D-Glucose 6-phosphate + alpha-D-Galactosyl-diphosphoundecaprenol <=> alpha,alpha'-Trehalose 6-phosphate + di-trans,poly-cis-Undecaprenyl diphosphate

40878. R45282
   beta-D-Galactosyl-(1->4)-beta-N-acetyl-D-glucosaminyl-R + di-trans,poly-cis-Undecaprenyl diphosphate <=> N-Acetyl-beta-D-glucosaminide + alpha-D-Galactosyl-diphosphoundecaprenol

40879. R43549
   GDP + beta-D-Galactosyl-(1->4)-beta-N-acetyl-D-glucosaminyl-R <=> GDP-mannose + N-Acetyl-beta-D-glucosaminide

40880. R43657
   GDP + 1,3-beta-D-Galactosyl-N-acetyl-D-glucosaminyl-R <=> GDP-mannose + N-Acetyl-beta-D-glucosaminide

40881. R44109
   CDP + 1,3-beta-D-Galactosyl-N-acetyl-D-glucosaminyl-R <=> CDP-glucose + N-Acetyl-beta-D-glucosaminide

40882. R44466
   dTDP + beta-D-Galactosyl-(1->4)-beta-N-acetyl-D-glucosaminyl-R <=> dTDP-glucose + N-Acetyl-beta-D-glucosaminide

40883. R44577
   dTDP + 1,3-beta-D-Galactosyl-N-acetyl-D-glucosaminyl-R <=> dTDP-glucose + N-Acetyl-beta-D-glucosaminide

40884. R45045
   NDP + 1,3-beta-D-Galactosyl-N-acetyl-D-glucosaminyl-R <=> NDP-hexose + N-Acetyl-beta-D-glucosaminide

40885. R45044
   NDP + 1,2-Diacyl-3-beta-D-galactosyl-sn-glycerol <=> Diacylglycerol + NDP-hexose

40886. R45046
   NDP + beta-D-Galactosyl-beta-1,4-N-acetyl-D-glucosaminylglycopeptide <=> Glycopeptide + NDP-hexose

40887. R45047
   NDP + Isolychnose <=> Raffinose + NDP-hexose

40888. R45048
   NDP + Isolychnose <=> NDP-hexose + Melezitose

40889. R45050
   NDP + 5'-O-beta-D-Glucosylpyridoxine <=> Pyridoxine + NDP-hexose

40890. R45051
   NDP + Vitexin 2''-O-beta-D-glucoside <=> Vitexin + NDP-hexose

40891. R43103
   ADP + Vicenin-2 <=> ADP-glucose + Vitexin

40892. R43347
   UDP + Vicenin-2 <=> UDP-glucose + Vitexin

40893. R43799
   GDP + Vicenin-2 <=> GDP-mannose + Vitexin

40894. R44219
   CDP + Vicenin-2 <=> CDP-glucose + Vitexin

40895. R44555
   dTDP-glucose + Vitexin <=> dTDP + Vitexin 2''-O-beta-D-glucoside

40896. R45367
   Vitexin + alpha-D-Galactosyl-diphosphoundecaprenol <=> Vitexin 2''-O-beta-D-glucoside + di-trans,poly-cis-Undecaprenyl diphosphate

40897. R46172
   Orthophosphate + Vitexin 2''-O-beta-D-glucoside <=> D-Glucose 1-phosphate + Vitexin

40898. R46166
   Orthophosphate + Glycogen <=> D-Glucose 1-phosphate + Panose

40899. R46168
   Orthophosphate + Turanose <=> D-Glucose 1-phosphate + Sorbose

40900. R46169
   Orthophosphate + Isovitexin 2''-O-beta-D-glucoside <=> D-Glucose 1-phosphate + Isovitexin

40901. R46170
   Orthophosphate + Eleutheroside A <=> D-Glucose 1-phosphate + beta-Sitosterol

40902. R46171
   D-Glucose 1-phosphate + Fuc-alpha1->2Gal-beta1->3GlcNAc-beta1->3Gal-beta1->4Glc-beta1-1'Cer <=> Orthophosphate + Gal-alpha1->3(Fuc-alpha1->2)Gal-beta1->3GlcNAc-beta1->3LacCer

40903. R42589
   UDP-glucose + Fuc-alpha1->2Gal-beta1->3GlcNAc-beta1->3Gal-beta1->4Glc-beta1-1'Cer <=> UDP + Gal-alpha1->3(Fuc-alpha1->2)Gal-beta1->3GlcNAc-beta1->3LacCer

40904. R43025
   ADP + Gal-alpha1->3(Fuc-alpha1->2)Gal-beta1->3GlcNAc-beta1->3LacCer <=> ADP-glucose + Fuc-alpha1->2Gal-beta1->3GlcNAc-beta1->3Gal-beta1->4Glc-beta1-1'Cer

40905. R43300
   UDP + Fuc-alpha1->2Gal-beta1->3GlcNAc-beta1->3Gal-beta1->4Glc-beta1-1'Cer <=> UDP-L-rhamnose + 1,3-beta-D-Galactosyl-N-acetyl-D-glucosaminyl-1,3-beta-D-galactosyl-1,4-D-glucosylceramide

40906. R43163
   UDP-L-rhamnose + Emodin 8-glucoside <=> UDP + Glucofrangulin A

40907. R43164
   UDP + Glucofrangulin A <=> UDP-glucose + Frangulin A

40908. R42327
   UDP-glucose + Physcion <=> UDP + Physcion 8-glucoside

40909. R43007
   ADP + Physcion 8-glucoside <=> ADP-glucose + Physcion

40910. R43651
   GDP-mannose + Physcion <=> GDP + Physcion 8-glucoside

40911. R44104
   CDP + Physcion 8-glucoside <=> CDP-glucose + Physcion

40912. R44571
   dTDP + Physcion 8-glucoside <=> dTDP-glucose + Physcion

40913. R45181
   NDP + Physcion 8-glucoside <=> NDP-hexose + Physcion

40914. R45052
   NDP + (1->6)-beta-D-Galactosylgalactogen <=> NDP-hexose + Galactogen

40915. R45053
   NDP + Isoflavone 7-O-beta-D-glucoside <=> NDP-hexose + 7-Hydroxyisoflavone

40916. R42910
   ADP + Isoflavone 7-O-beta-D-glucoside <=> ADP-glucose + 7-Hydroxyisoflavone

40917. R43638
   GDP-mannose + 7-Hydroxyisoflavone <=> GDP + Isoflavone 7-O-beta-D-glucoside

40918. R44095
   CDP + Isoflavone 7-O-beta-D-glucoside <=> CDP-glucose + 7-Hydroxyisoflavone

40919. R44558
   dTDP + Isoflavone 7-O-beta-D-glucoside <=> dTDP-glucose + 7-Hydroxyisoflavone

40920. R45370
   Isoflavone 7-O-beta-D-glucoside + di-trans,poly-cis-Undecaprenyl diphosphate <=> alpha-D-Galactosyl-diphosphoundecaprenol + 7-Hydroxyisoflavone

40921. R128834
   H2O + Isoflavone 7-O-beta-D-glucoside <=> D-Glucose + 7-Hydroxyisoflavone

40922. R42405
   UDP-glucose + D-Glucose <=> UDP + Sophorose

40923. R17833
   2 NADPH + Oxygen + H+ + Bougainvillein-r-I <=> H2O + 2 NADP+|NADP|Nicotinamideadenine dinucleotide phosphate|beta-Nicotinamideadenine dinucleotide phosphate|TPN|Triphosphopyridinenucleotide| + Sophorose + Betanidin

40924. R14433
   NADPH + Oxygen + H+ + 4-(2-Aminophenyl)-2,4-dioxobutanoate <=> H2O + NADP+|NADP|Nicotinamideadenine dinucleotide phosphate|beta-Nicotinamideadenine dinucleotide phosphate|TPN|Triphosphopyridinenucleotide| + 4-(2-Amino-5-hydroxyphenyl)-2,4-dioxobutanoate

40925. R47564
   Pyridoxamine phosphate + 4-(2-Amino-5-hydroxyphenyl)-2,4-dioxobutanoate <=> Pyridoxal phosphate + 5-Hydroxykynurenine

40926. R47511
   Pyridoxamine phosphate + 5-Aminopentanal <=> Pyridoxal phosphate + Cadaverine

40927. R47730
   Cadaverine + S-Adenosyl-4-methylthio-2-oxobutanoate <=> S-Adenosyl-L-methionine|S-Adenosylmethionine|AdoMet|SAM| + 5-Aminopentanal

40928. R47578
   Pyridoxamine phosphate + Glutaral <=> Pyridoxal phosphate + 5-Aminopentanal

40929. R47731
   S-Adenosyl-4-methylthio-2-oxobutanoate + 5-Aminopentanal <=> S-Adenosyl-L-methionine|S-Adenosylmethionine|AdoMet|SAM| + Glutaral

40930. R47888
   Pyruvate + 5-Aminopentanal <=> L-Alanine + Glutaral

40931. R48039
   2-Oxoglutarate + 5-Aminopentanal <=> L-Glutamate + Glutaral

40932. R48197
   Oxaloacetate + 5-Aminopentanal <=> L-Aspartate + Glutaral

40933. R48346
   Glyoxylate + 5-Aminopentanal <=> Glycine + Glutaral

40934. R48495
   Amino acid + Glutaral <=> 2-Oxo acid + 5-Aminopentanal

40935. R47821
   Pyruvate + Cadaverine <=> L-Alanine + 5-Aminopentanal

40936. R48038
   2-Oxoglutarate + Cadaverine <=> L-Glutamate + 5-Aminopentanal

40937. R48130
   Oxaloacetate + Cadaverine <=> L-Aspartate + 5-Aminopentanal

40938. R48345
   Glyoxylate + Cadaverine <=> Glycine + 5-Aminopentanal

40939. R48494
   Amino acid + 5-Aminopentanal <=> 2-Oxo acid + Cadaverine

40940. R48786
   Cadaverine + 6-Amino-2-oxohexanoate <=> L-Lysine + 5-Aminopentanal

40941. R48787
   Cadaverine + L-2-Aminoadipate 6-semialdehyde <=> L-Lysine + 5-Aminopentanal

40942. R48788
   6-Amino-2-oxohexanoate + 5-Aminopentanal <=> L-Lysine + Glutaral

40943. R48789
   L-2-Aminoadipate 6-semialdehyde + 5-Aminopentanal <=> L-Lysine + Glutaral

40944. R48939
   L-Arginine + Glutaral <=> 5-Guanidino-2-oxopentanoate + 5-Aminopentanal

40945. R48938
   L-Arginine + 5-Aminopentanal <=> Cadaverine + 5-Guanidino-2-oxopentanoate

40946. R49083
   2-Oxoglutaramate + Cadaverine <=> L-Glutamine + 5-Aminopentanal

40947. R49084
   2-Oxoglutaramate + 5-Aminopentanal <=> L-Glutamine + Glutaral

40948. R49228
   Hydroxypyruvate + 5-Aminopentanal <=> L-Serine + Glutaral

40949. R49375
   Aldehyde + 5-Aminopentanal <=> Primary amine + Glutaral

40950. R49516
   4-Methylthio-2-oxobutanoic acid + 5-Aminopentanal <=> L-Methionine + Glutaral

40951. R49794
   5-Amino-2-oxopentanoic acid + 5-Aminopentanal <=> L-Ornithine + Glutaral

40952. R49795
   L-Ornithine + Glutaral <=> L-Glutamate 5-semialdehyde + 5-Aminopentanal

40953. R49227
   Hydroxypyruvate + Cadaverine <=> L-Serine + 5-Aminopentanal

40954. R49308
   Aldehyde + Cadaverine <=> Primary amine + 5-Aminopentanal

40955. R49515
   4-Methylthio-2-oxobutanoic acid + Cadaverine <=> L-Methionine + 5-Aminopentanal

40956. R49792
   5-Amino-2-oxopentanoic acid + Cadaverine <=> L-Ornithine + 5-Aminopentanal

40957. R49793
   L-Ornithine + 5-Aminopentanal <=> L-Glutamate 5-semialdehyde + Cadaverine

40958. R41726
   L-Glutamate 5-semialdehyde + [Dihydrolipoyllysine-residue succinyltransferase] S-succinyldihydrolipoyllysine <=> Dihydrolipoylprotein + N-Succinyl-L-glutamate 5-semialdehyde

40959. R40708
   Glyoxylate + [Dihydrolipoyllysine-residue acetyltransferase] S-acetyldihydrolipoyllysine <=> CO2 + Methylglyoxal + Dihydrolipoylprotein

40960. R40717
   L-Aspartate + [Dihydrolipoyllysine-residue acetyltransferase] S-acetyldihydrolipoyllysine <=> CO2 + Dihydrolipoylprotein + 2-Amino-4-oxopentanoic acid

40961. R40755
   Malonyl-CoA + [Dihydrolipoyllysine-residue acetyltransferase] S-acetyldihydrolipoyllysine <=> CO2 + Acetoacetyl-CoA + Dihydrolipoylprotein

40962. R40859
   Oxalate + [Dihydrolipoyllysine-residue succinyltransferase] S-glutaryldihydrolipoyllysine <=> CO2 + 2-Oxoadipate + Dihydrolipoylprotein

40963. R40868
   Oxalate + [Dihydrolipoyllysine-residue succinyltransferase] S-succinyldihydrolipoyllysine <=> CO2 + 2-Oxoglutarate + Dihydrolipoylprotein

40964. R40869
   Oxalate + [Dihydrolipoyllysine-residue acetyltransferase] S-acetyldihydrolipoyllysine <=> CO2 + Pyruvate + Dihydrolipoylprotein

40965. R40583
   Pyruvate + Acetyl-[acyl-carrier protein] <=> CO2 + Thiol + Diacetyl

40966. R39202
   Acetyl-[acyl-carrier protein] + Prednisolone <=> Thiol + Prednisolone acetate

40967. R39203
   Acetyl-[acyl-carrier protein] + Prednisone <=> Thiol + Cortancyl

40968. R38880
   O-Acetylneuraminic acid + Prednisone <=> Neuraminic acid + Cortancyl

40969. R38982
   N-Acetoxy-4-aminobiphenyl + Prednisone <=> N-Hydroxy-4-aminobiphenyl + Cortancyl

40970. R39286
   3,7-Dimethylocta-1,6-dien-3-ol + Cortancyl <=> Prednisone + Linalyl acetate

40971. R39436
   1-Organyl-2-lyso-sn-glycero-3-phosphocholine + Cortancyl <=> 2-Acetyl-1-alkyl-sn-glycero-3-phosphocholine + Prednisone

40972. R38196
   1-Alkyl-sn-glycerol + 2-Acetyl-1-alkyl-sn-glycero-3-phosphocholine <=> 1-Alkyl-2-acetyl-sn-glycerol + 1-Organyl-2-lyso-sn-glycero-3-phosphocholine

40973. R38192
   1-Alkyl-sn-glycerol + 5-(4-Acetoxybut-1-ynyl)-2,2'-bithiophene <=> 1-Alkyl-2-acetyl-sn-glycerol + 5-(4-Hydroxybut-1-ynyl)-2,2'-bithiophene

40974. R38193
   1-Alkyl-sn-glycerol + Polysialic acid acetylated at O-7 <=> 1-Alkyl-2-acetyl-sn-glycerol + alpha-2,8-Linked polymer of sialic acid

40975. R38197
   1-Alkyl-sn-glycerol + 5-(3,4-Diacetoxybut-1-ynyl)-2,2'-bithiophene <=> 1-Alkyl-2-acetyl-sn-glycerol + 5-(3-Hydroxy-4-acetoxybut-1-ynyl)-2,2'-bithiophene

40976. R38199
   1-Alkyl-sn-glycerol + 7-O-Acetylsalutaridinol <=> 1-Alkyl-2-acetyl-sn-glycerol + Salutaridinol

40977. R38202
   1-Alkyl-sn-glycerol + Acetyl adenylate <=> AMP + 1-Alkyl-2-acetyl-sn-glycerol

40978. R38205
   1-Alkyl-sn-glycerol + Heroin <=> 1-Alkyl-2-acetyl-sn-glycerol + 3-Acetylmorphine

40979. R38206
   1-Alkyl-sn-glycerol + Heroin <=> 1-Alkyl-2-acetyl-sn-glycerol + 6-Acetylmorphine

40980. R38207
   1-Alkyl-sn-glycerol + Medroxyprogesterone acetate <=> 1-Alkyl-2-acetyl-sn-glycerol + Medroxyprogesterone

40981. R38208
   1-Alkyl-sn-glycerol + Megestrol acetate <=> 1-Alkyl-2-acetyl-sn-glycerol + Megestrol

40982. R38209
   1-Alkyl-sn-glycerol + Norethindrone acetate <=> 1-Alkyl-2-acetyl-sn-glycerol + Norethindrone

40983. R38210
   1-Alkyl-sn-glycerol + Dexamethasone acetate anhydrous <=> 1-Alkyl-2-acetyl-sn-glycerol + Betamethasone

40984. R38211
   1-Alkyl-sn-glycerol + Prednisolone acetate <=> 1-Alkyl-2-acetyl-sn-glycerol + Prednisolone

40985. R38212
   1-Alkyl-sn-glycerol + Fludrocortisone acetate <=> 1-Alkyl-2-acetyl-sn-glycerol + Fludrocortisone

40986. R38213
   1-Alkyl-sn-glycerol + Acetylcaranine <=> 1-Alkyl-2-acetyl-sn-glycerol + Caranine

40987. R38214
   1-Alkyl-sn-glycerol + Lupeol acetate <=> 1-Alkyl-2-acetyl-sn-glycerol + Lupeol

40988. R38215
   1-Alkyl-sn-glycerol + Acetylbrowniine <=> 1-Alkyl-2-acetyl-sn-glycerol + Browniine

40989. R38216
   1-Alkyl-sn-glycerol + Nudicauline <=> 1-Alkyl-2-acetyl-sn-glycerol + 14-Deacetylnudicauline

40990. R38217
   1-Alkyl-sn-glycerol + Ovatine <=> 1-Alkyl-2-acetyl-sn-glycerol + Veatchine

40991. R38218
   1-Alkyl-sn-glycerol + Tricornine <=> 1-Alkyl-2-acetyl-sn-glycerol + Lycoctonine

40992. R38219
   1-Alkyl-sn-glycerol + Polysialic acid acetylated at O-9 <=> 1-Alkyl-2-acetyl-sn-glycerol + alpha-2,8-Linked polymer of sialic acid

40993. R38220
   1-Alkyl-sn-glycerol + Cucurbitacin B <=> 1-Alkyl-2-acetyl-sn-glycerol + Cucurbitacin D

40994. R38221
   1-Alkyl-sn-glycerol + Cucurbitacin E <=> 1-Alkyl-2-acetyl-sn-glycerol + Cucurbitacin I

40995. R38222
   1-Alkyl-sn-glycerol + Cucurbitacin Q <=> 1-Alkyl-2-acetyl-sn-glycerol + Cucurbitacin F

40996. R38223
   1-Alkyl-sn-glycerol + Asclepin <=> 1-Alkyl-2-acetyl-sn-glycerol + Calactin

40997. R38225
   1-Alkyl-sn-glycerol + Rhodojaponin IV <=> 1-Alkyl-2-acetyl-sn-glycerol + Grayanotoxin I

40998. R38226
   1-Alkyl-sn-glycerol + Angustibalin <=> 1-Alkyl-2-acetyl-sn-glycerol + Helenalin

40999. R38227
   1-Alkyl-sn-glycerol + Arnicolide A <=> 1-Alkyl-2-acetyl-sn-glycerol + Plenolin

41000. R38228
   1-Alkyl-sn-glycerol + Rutamarin <=> 1-Alkyl-2-acetyl-sn-glycerol + Heliettin

41001. R38229
   1-Alkyl-sn-glycerol + Eupachlorin acetate <=> 1-Alkyl-2-acetyl-sn-glycerol + Eupachlorin

41002. R38230
   1-Alkyl-sn-glycerol + Euparotin acetate <=> 1-Alkyl-2-acetyl-sn-glycerol + Euparotin

41003. R38231
   1-Alkyl-sn-glycerol + Gaillardin <=> 1-Alkyl-2-acetyl-sn-glycerol + Pleniradin

41004. R38232
   1-Alkyl-sn-glycerol + Tulipinolide <=> 1-Alkyl-2-acetyl-sn-glycerol + Eupatolide

41005. R38233
   1-Alkyl-sn-glycerol + Cinnamodial <=> 1-Alkyl-2-acetyl-sn-glycerol + Mukaadial

41006. R38234
   1-Alkyl-sn-glycerol + T-2 Toxin <=> 1-Alkyl-2-acetyl-sn-glycerol + HT-2 Toxin

41007. R37299
   2-Methylcholine + T-2 Toxin <=> Methacholine + HT-2 Toxin

41008. R37556
   Methylazoxymethanol + T-2 Toxin <=> Methylazoxymethanol acetate + HT-2 Toxin

41009. R37547
   Methylazoxymethanol + Rhodojaponin IV <=> Grayanotoxin I + Methylazoxymethanol acetate

41010. R37548
   Methylazoxymethanol + Angustibalin <=> Helenalin + Methylazoxymethanol acetate

41011. R37549
   Methylazoxymethanol + Arnicolide A <=> Plenolin + Methylazoxymethanol acetate

41012. R37550
   Methylazoxymethanol + Rutamarin <=> Heliettin + Methylazoxymethanol acetate

41013. R37551
   Methylazoxymethanol + Eupachlorin acetate <=> Eupachlorin + Methylazoxymethanol acetate

41014. R37552
   Methylazoxymethanol + Euparotin acetate <=> Euparotin + Methylazoxymethanol acetate

41015. R37553
   Methylazoxymethanol + Gaillardin <=> Pleniradin + Methylazoxymethanol acetate

41016. R37554
   Methylazoxymethanol + Tulipinolide <=> Eupatolide + Methylazoxymethanol acetate

41017. R37555
   Methylazoxymethanol + Cinnamodial <=> Mukaadial + Methylazoxymethanol acetate

41018. R37557
   Methylazoxymethanol + Linalyl acetate <=> 3,7-Dimethylocta-1,6-dien-3-ol + Methylazoxymethanol acetate

41019. R37558
   Methylazoxymethanol + Thymyl acetate <=> Thymol + Methylazoxymethanol acetate

41020. R37560
   Methylazoxymethanol + Echitovenine <=> Minovincinine + Methylazoxymethanol acetate

41021. R37561
   Methylazoxymethanol + 17-O-Acetylnorajmaline <=> Norajmaline + Methylazoxymethanol acetate

41022. R37562
   Methylazoxymethanol + Taxa-4(20),11(12)-dien-5alpha-yl acetate <=> Taxa-4(20),11(12)-dien-5alpha-ol + Methylazoxymethanol acetate

41023. R37563
   Methylazoxymethanol + Baccatin III <=> 10-Deacetylbaccatin III + Methylazoxymethanol acetate

41024. R37564
   Methylazoxymethanol + Megalomicin B <=> Megalomicin A + Methylazoxymethanol acetate

41025. R37565
   Methylazoxymethanol + Megalomicin C1 <=> Megalomicin B + Methylazoxymethanol acetate

41026. R37567
   Methylazoxymethanol + 3-O-Acetylhamayne <=> Hamayne + Methylazoxymethanol acetate

41027. R37568
   Methylazoxymethanol + 1-O-Acetyllycorine <=> Lycorine + Methylazoxymethanol acetate

41028. R37569
   Methylazoxymethanol + 2-O-Acetylpseudolycorine <=> Pseudolycorine + Methylazoxymethanol acetate

41029. R37570
   Methylazoxymethanol + Isoamyl acetate <=> 3-Methylbutanol + Methylazoxymethanol acetate

41030. R37571
   Methylazoxymethanol + Citronellyl acetate <=> beta-Citronellol + Methylazoxymethanol acetate

41031. R37573
   Methylazoxymethanol + alpha-Terpinyl acetate <=> (R)-(+)-alpha-Terpineol + Methylazoxymethanol acetate

41032. R37576
   Methylazoxymethanol + Phenethyl acetate <=> Phenylethyl alcohol + Methylazoxymethanol acetate

41033. R37577
   Methylazoxymethanol + Butyl acetate <=> 1-Butanol + Methylazoxymethanol acetate

41034. R37578
   Methylazoxymethanol + Paramethasone acetate <=> Paramethasone + Methylazoxymethanol acetate

41035. R37587
   Methylazoxymethanol + (Z)-3-Hexen-1-ol acetate <=> 3-Hexenol + Methylazoxymethanol acetate

41036. R126681
   H2O + Methylazoxymethanol acetate <=> Acetate + Methylazoxymethanol

41037. R42534
   UDP-glucose + Methylazoxymethanol <=> UDP + Cycasin

41038. R42856
   ADP + Cycasin <=> ADP-glucose + Methylazoxymethanol

41039. R43553
   GDP + Cycasin <=> GDP-mannose + Methylazoxymethanol

41040. R44470
   dTDP + Cycasin <=> dTDP-glucose + Methylazoxymethanol

41041. R45304
   Cycasin + di-trans,poly-cis-Undecaprenyl diphosphate <=> Methylazoxymethanol + alpha-D-Galactosyl-diphosphoundecaprenol

41042. R78172
   Glycogen + Methylazoxymethanol <=> Panose + Cycasin

41043. R43318
   UDP + Macrozamin <=> UDP-D-xylose + Cycasin

41044. R63759
   Orthophosphate + Macrozamin <=> Cycasin + alpha-D-Xylose 1-phosphate

41045. R65593
   D-Glucose + Macrozamin <=> Cycasin + Vicianose

41046. R73438
   Dolichyl phosphate + Macrozamin <=> Dolichyl D-xylosyl phosphate + Cycasin

41047. R63431
   Orthophosphate + Dolichyl D-xylosyl phosphate <=> D-Xylose + Dolichyl diphosphate

41048. R27539
   D-Xylose <=> L-Arabinose

41049. R27498
   3-Phosphonooxypyruvate + L-Arabinose <=> CO2 + Sedoheptulose 1-phosphate

41050. R27678
   D-Erythrose 4-phosphate + Sedoheptulose 1-phosphate <=> D-Fructose 1,6-bisphosphate + L-Arabinose

41051. R27499
   D-Glyceraldehyde 3-phosphate + Sedoheptulose 1,7-bisphosphate <=> D-Erythrose 4-phosphate + D-Fructose 1,6-bisphosphate

41052. R27507
   Sedoheptulose 1,7-bisphosphate + D-Glyceraldehyde <=> D-Erythrose 4-phosphate + D-Fructose 1-phosphate

41053. R27524
   D-Glucose 6-phosphate + D-Glyceraldehyde 3-phosphate <=> D-Erythrose 4-phosphate + D-Arabinose 5-phosphate

41054. R27526
   D-Glucose 6-phosphate + D-Glyceraldehyde <=> D-Erythrose 4-phosphate + L-Arabinose

41055. R27546
   D-Erythrose 4-phosphate + D-Ribulose <=> Glycolaldehyde + Sedoheptulose 7-phosphate

41056. R27488
   Oxalate + Glycolaldehyde <=> CO2 + D-Glycerate

41057. R42443
   UDP-glucose + D-Glycerate <=> UDP + 2(alpha-D-Mannosyl)-D-glycerate

41058. R44238
   D-Glycerate + CDP-glucose <=> CDP + 2(alpha-D-Mannosyl)-D-glycerate

41059. R44047
   CDP + Palatinose <=> D-Fructose + CDP-glucose

41060. R44048
   CDP + Psychosine <=> Sphingosine + CDP-glucose

41061. R10559
   Hydrogen peroxide|H2O2|Oxydol| + Sphingosine <=> 2 H2O + 3-Ketosphingosine

41062. R21564
   NADH|DPNH|Reducednicotinamide adenine dinucleotide| + Oxygen + H+ + 3-Dehydrosphinganine <=> 2 H2O + NAD+|NAD|Nicotinamideadenine dinucleotide|DPN|Diphosphopyridinenucleotide|Nadide| + 3-Ketosphingosine

41063. R21532
   NADH|DPNH|Reducednicotinamide adenine dinucleotide| + Oxygen + H+ + 2-Oxohexanoic acid <=> 2 H2O + NAD+|NAD|Nicotinamideadenine dinucleotide|DPN|Diphosphopyridinenucleotide|Nadide| + (4E)-2-Oxohexenoic acid

41064. R21533
   NADH|DPNH|Reducednicotinamide adenine dinucleotide| + Oxygen + H+ + Prostaglandin B1 <=> 2 H2O + NAD+|NAD|Nicotinamideadenine dinucleotide|DPN|Diphosphopyridinenucleotide|Nadide| + Prostaglandin B2

41065. R21535
   NADH|DPNH|Reducednicotinamide adenine dinucleotide| + Oxygen + H+ + 6-Carboxyhexanoyl-CoA <=> 2 H2O + NAD+|NAD|Nicotinamideadenine dinucleotide|DPN|Diphosphopyridinenucleotide|Nadide| + 6-Carboxyhex-2-enoyl-CoA

41066. R21536
   NADH|DPNH|Reducednicotinamide adenine dinucleotide| + Oxygen + H+ + Sphinganine 1-phosphate <=> 2 H2O + NAD+|NAD|Nicotinamideadenine dinucleotide|DPN|Diphosphopyridinenucleotide|Nadide| + Sphingosine 1-phosphate

41067. R21539
   NADH|DPNH|Reducednicotinamide adenine dinucleotide| + Oxygen + H+ + Oleoyl-[acyl-carrier protein] <=> 2 H2O + NAD+|NAD|Nicotinamideadenine dinucleotide|DPN|Diphosphopyridinenucleotide|Nadide| + Linoleoyl-[acyl-carrier protein]

41068. R39414
   1-Acyl-sn-glycero-3-phosphocholine + Linoleoyl-[acyl-carrier protein] <=> Thiol + 1-Acyl-2-linoleoyl-sn-glycero-3-phosphocholine

41069. R39204
   Acetyl-[acyl-carrier protein] + Paramethasone <=> Thiol + Paramethasone acetate

41070. R35644
   2-Acetyl-1-alkyl-sn-glycero-3-phosphate + Paramethasone <=> 1-Alkyl-sn-glycero-3-phosphate + Paramethasone acetate

41071. R35836
   Borneol + Paramethasone acetate <=> Paramethasone + (1S,2R,4S)-(-)-Bornyl acetate

41072. R36130
   Geraniol + Paramethasone acetate <=> Paramethasone + Geranyl acetate

41073. R36369
   Morphine + Paramethasone acetate <=> Paramethasone + 6-Acetylmorphine

41074. R36370
   Morphine + Paramethasone acetate <=> Paramethasone + 3-Acetylmorphine

41075. R36504
   Taxifolin + Paramethasone acetate <=> Paramethasone + Taxifolin 3-O-acetate

41076. R36755
   Resorcinol + Paramethasone acetate <=> Paramethasone + Resorcinol monoacetate

41077. R36842
   Acetic ester + Paramethasone <=> Alcohol + Paramethasone acetate

41078. R37322
   2-Methylcholine + Paramethasone acetate <=> Paramethasone + Methacholine

41079. R37969
   4-Coumaryl alcohol + Paramethasone acetate <=> Paramethasone + Coumaryl acetate

41080. R37950
   4-Coumaryl alcohol + Linalyl acetate <=> 3,7-Dimethylocta-1,6-dien-3-ol + Coumaryl acetate

41081. R37951
   4-Coumaryl alcohol + Thymyl acetate <=> Thymol + Coumaryl acetate

41082. R37953
   4-Coumaryl alcohol + Echitovenine <=> Minovincinine + Coumaryl acetate

41083. R37954
   4-Coumaryl alcohol + 17-O-Acetylnorajmaline <=> Norajmaline + Coumaryl acetate

41084. R37955
   4-Coumaryl alcohol + Taxa-4(20),11(12)-dien-5alpha-yl acetate <=> Taxa-4(20),11(12)-dien-5alpha-ol + Coumaryl acetate